sulfolactate degradation III in an organism or community that the file does not name
Subsystem of B_producta (DriesClose/Validation-PaRMMoSaHN), a genome-scale metabolic model of an organism or community that the file does not name. It holds 8 reactions and 3 genes.

1. L-Aspartate:2-oxoglutarate aminotransferase, EC 2.6.1.1
   2-Oxoglutarate + L-Aspartate <-> L-Glutamate + Oxaloacetate  (cytosol)
   Genes: OCPOBL_02380 or OCPOBL_04985

2. L-Phenylalanine:2-oxoglutarate aminotransferase, EC 2.6.1.1, 2.6.1.57, 2.6.1.27
   2-Oxoglutarate + L-Phenylalanine <-> L-Glutamate + Phenylpyruvate  (cytosol)
   Genes: OCPOBL_02380 or OCPOBL_04985

3. L-Tyrosine:2-oxoglutarate aminotransferase, EC 2.6.1.1
   2-Oxoglutarate + L-Tyrosine <-> L-Glutamate + p-hydroxyphenylpyruvate  (cytosol)
   Genes: OCPOBL_02380 or OCPOBL_04985

4. L-Cysteine:2-oxoglutarate aminotransferase, EC 2.6.1.1
   2-Oxoglutarate + L-Cysteine <-> L-Glutamate + Mercaptopyruvate  (cytosol)
   Genes: OCPOBL_02380 or OCPOBL_04985

5. L-Cysteate:2-oxoglutarate aminotransferase, EC 2.6.1.1
   2-Oxoglutarate + L-Cysteate <-> L-Glutamate + 3-Sulfopyruvate  (cytosol)
   Genes: OCPOBL_02380 or OCPOBL_04985

6. 3-Sulfino-L-alanine:2-oxoglutarate aminotransferase, EC 2.6.1.1
   2-Oxoglutarate + 3-Sulfinoalanine <-> L-Glutamate + 3-Sulfinopyruvate  (cytosol)
   Genes: OCPOBL_02380 or OCPOBL_04985

7. L-erythro-4-Hydroxyglutamate:2-oxoglutarate aminotransferase, EC 2.6.1.1
   2-Oxoglutarate + (2S,4R)-2-amino-4-hydroxypentanedioate <-> L-Glutamate + (2R)-2-hydroxy-4-oxopentanedioate  (cytosol)
   Genes: OCPOBL_02380 or OCPOBL_04985

8. L-cysteate bisulfite-lyase (deaminating), EC 4.4.1.25
   H2O + L-Cysteate -> Pyruvate + NH3 + Sulfite  (cytosol)
   Genes: OCPOBL_11670

Genes: OCPOBL_02380, OCPOBL_04985, OCPOBL_11670